CDP-diacylglycerol biosynthesis III in Lactobacillus gasseri ATCC 33323 = JCM 1131
Subsystem of Generated by homology with MetaCyc database (JunGeng/Microbiota-D3), a genome-scale metabolic model of Lactobacillus gasseri ATCC 33323 = JCM 1131. It holds 5 reactions and 5 genes.

reaction | equation | compartment | EC | gene rule | PMID
glycerol-3-phosphate dehydrogenase | glycerone phosphate + NADH-P-OR-NOP + H+ -> sn-glycerol 3-phosphate + NAD(P)+ | system | 1.1.1.94 | LGAS_RS06510 [WP_003646997.1] | -
acyl phosphate:glycerol-3-phosphate acyltransferase | Acyl-Phosphates + sn-glycerol 3-phosphate -> ACYL-SN-GLYCEROL-3P + phosphate | system | - | plsY [WP_003647306.1] | -
1-acylglycerol-3-phosphate acyltransferase;lysophosphatidate acyltransferase;acyl-[acp]:1-acyl-sn-glycerol-3-phosphate 2-O-acyltransferase;1-acyl-sn-gylcerol-3-phosphate acyl transferase | Acyl-[acyl-carrier protein] + ACYL-SN-GLYCEROL-3P -> Acyl carrier protein + 1-acyl-2-hexadecenoyl-sn-glycero-3-phosphate | system | 2.3.1.51 | LGAS_RS03930 [WP_003647492.1] | -
phosphate acyltransferase | Acyl-[acyl-carrier protein] + phosphate <-> Acyl carrier protein + Acyl-Phosphates | system | - | plsX [WP_003647519.1] | -
phosphatidate cytidylyltransferase;CTP:phosphatidate cytidyltransferase;CDP-diacylglycerol synthase | CTP + 1-acyl-2-hexadecenoyl-sn-glycero-3-phosphate + H+ -> CDP-DAG + diphosphate | system | 2.7.7.41 | LGAS_RS03965 [WP_003647485.1] | -